A KEGG organism pathway
Organism: Bibersteinia trehalosi USDA-ARS-USMARC-190 (Prokaryotes > Bacteria > other Gammaproteobacteria > Bibersteinia)
Derived from the reference map by orthology, which does not show that the pathway is active here.

## Reactions
1-Hydroxymethylnaphthalene => 1-Naphthaldehyde. 1-Hydroxymethylnaphthalene + NAD+ <=> 1-Naphthaldehyde + NADH + H+ (R06917, EC 1.1.1.1). Catalysed by acetaldehyde dehydrogenase / alcohol dehydrogenase: F544_6380.
(2-Naphthyl)methanol => 2-Naphthaldehyde. (2-Naphthyl)methanol + NAD+ <=> 2-Naphthaldehyde + NADH + H+ (R06927, EC 1.1.1.1). Catalysed by acetaldehyde dehydrogenase / alcohol dehydrogenase: F544_6380.

Name of this pathway: Naphthalene degradation - Bibersteinia trehalosi USDA-ARS-USMARC-190
KEGG pathway btra00626
Class: Metabolism > Xenobiotics biodegradation and metabolism
